Biosynthesis of cofactors - Nonomuraea coxensis (part 2 of 2)
KEGG pathway ncx01240
Organism: Nonomuraea coxensis (Prokaryotes > Bacteria > Actinomycetota > Nonomuraea)
Projected from a reference pathway through KEGG orthologs, so not all of it need apply to this organism.

Pimeloyl-ACP biosynthesis, BioC-BioH pathway, malonyl-ACP => pimeloyl-ACP (module M00572, partly present)
Step 4: 3-Hydroxyglutaryl-[acp] methyl ester => Enoylglutaryl-[acp] methyl ester. 3-Hydroxyglutaryl-[acp] methyl ester <=> Enoylglutaryl-[acp] methyl ester + H2O (R10117, EC 4.2.1.59). Catalysed by 3-hydroxyacyl-[acyl-carrier-protein] dehydratase: fabZ (Nocox_25555).
Step 5: Enoylglutaryl-[acp] methyl ester => Glutaryl-[acp] methyl ester. Reaction R10118. No gene is listed for this step.
Step 6: Glutaryl-[acp] methyl ester => 3-Ketopimeloyl-[acp] methyl ester. Glutaryl-[acp] methyl ester + Malonyl-[acyl-carrier protein] <=> 3-Ketopimeloyl-[acp] methyl ester + CO2 + Acyl-carrier protein (R10119, EC 2.3.1.179). Catalysed by 3-oxoacyl-[acyl-carrier-protein] synthase II: fabF1, fabF2, fabF3, Nocox_37275.
Step 7: 3-Ketopimeloyl-[acp] methyl ester => 3-Hydroxypimeloyl-[acp] methyl ester. 3-Ketopimeloyl-[acp] methyl ester + NADPH + H+ <=> 3-Hydroxypimeloyl-[acp] methyl ester + NADP+ (R10120, EC 1.1.1.100). Catalysed by 3-oxoacyl-[acyl-carrier protein] reductase: fabG1, fabG4, fabG9, fabG10, fabG12, fabG13, fabG15, fabG17, fabG20, fabG21, fabG23, fabG24, fabG25, ped, bdcA1, bdcA2, fabG27.
Step 8: 3-Hydroxypimeloyl-[acp] methyl ester => Enoylpimeloyl-[acp] methyl ester. 3-Hydroxypimeloyl-[acp] methyl ester <=> Enoylpimeloyl-[acp] methyl ester + H2O (R10121, EC 4.2.1.59). Catalysed by 3-hydroxyacyl-[acyl-carrier-protein] dehydratase: fabZ.
Step 9: Enoylpimeloyl-[acp] methyl ester => Pimeloyl-[acyl-carrier protein] methyl ester. Reaction R10122. No gene is listed for this step.
Step 10: Pimeloyl-[acyl-carrier protein] methyl ester => Pimeloyl-[acyl-carrier protein]. Reaction R09725. No gene is listed for this step.

NAD biosynthesis, tryptophan => quinolinate => NAD (module M00912, partly present)
Step 1: L-Tryptophan => L-Formylkynurenine. L-Tryptophan + Oxygen <=> L-Formylkynurenine (R00678, EC 1.13.11.11). Catalysed by tryptophan 2,3-dioxygenase: kynA (Nocox_40175).
Step 2: L-Formylkynurenine => L-Kynurenine. Reaction R01959. No gene is listed for this step.
Step 3: L-Kynurenine => 3-Hydroxy-L-kynurenine. Reaction R01960. No gene is listed for this step.
Step 4: 3-Hydroxy-L-kynurenine => 3-Hydroxyanthranilate. 3-Hydroxy-L-kynurenine + H2O <=> 3-Hydroxyanthranilate + L-Alanine (R02668, EC 3.7.1.3). Catalysed by kynureninase: kynU (Nocox_40170).
Step 5: 3-Hydroxyanthranilate => 2-Amino-3-carboxymuconate semialdehyde. 3-Hydroxyanthranilate + Oxygen <=> 2-Amino-3-carboxymuconate semialdehyde (R02665, EC 1.13.11.6). Catalysed by 3-hydroxyanthranilate 3,4-dioxygenase: nbaC (Nocox_40755).
Step 6: 2-Amino-3-carboxymuconate semialdehyde => Quinolinate. Quinolinate + H2O <=> 2-Amino-3-carboxymuconate semialdehyde (R04293). Non-enzymatic.
Step 7: Quinolinate => Nicotinate D-ribonucleotide. Reaction R03348. No gene is listed for this step.
Step 8: Nicotinate D-ribonucleotide => Deamino-NAD+. ATP + Nicotinate D-ribonucleotide <=> Diphosphate + Deamino-NAD+ (R03005, EC 2.7.7.18). Catalysed by nicotinate-nucleotide adenylyltransferase: nadD (Nocox_31905).
Step 9: Deamino-NAD+ => NAD+. ATP + Deamino-NAD+ + Ammonia <=> AMP + Diphosphate + NAD+ (R00189, EC 6.3.1.5). Catalysed by NAD+ synthase: nadE2 (Nocox_16635). Alternatively: ATP + Deamino-NAD+ + L-Glutamine + H2O <=> AMP + Diphosphate + NAD+ + L-Glutamate (R00257, EC 6.3.5.1). Catalysed by NAD+ synthase (glutamine-hydrolysing): nadE1 (Nocox_14270).

Thiamine biosynthesis, prokaryotes, AIR (+ DXP/glycine) => TMP/TPP (module M00895, partly present)
Step 1: Sulfur-carrier protein => Adenylyl-[sulfur-carrier protein]. Reaction R07459. No gene is listed for this step.
Step 2: Adenylyl-[sulfur-carrier protein] => Thiocarboxy-[sulfur-carrier protein]. [Enzyme]-S-sulfanylcysteine + Adenylyl-[sulfur-carrier protein] + Reduced acceptor <=> AMP + Thiocarboxy-[sulfur-carrier protein] + [Enzyme]-cysteine + Acceptor (R07461, EC 2.8.1.4). Catalysed by tRNA uracil 4-sulfurtransferase: thiI (Nocox_14885).
Step 3: New starting compound: Glycine => Iminoglycine. Glycine + Oxygen <=> Iminoglycine + Hydrogen peroxide (R07463, EC 1.4.3.19). Catalysed by glycine oxidase: hcnC1 (Nocox_14980).
Step 4: 1-Deoxy-D-xylulose 5-phosphate + Iminoglycine + Thiocarboxy-[sulfur-carrier protein] => 2-[(2R,5Z)-2-Carboxy-4-methylthiazol-5(2H)-ylidene]ethyl phosphate. 1-Deoxy-D-xylulose 5-phosphate + Iminoglycine + Thiocarboxy-[sulfur-carrier protein] <=> 2-[(2R,5Z)-2-Carboxy-4-methylthiazol-5(2H)-ylidene]ethyl phosphate + Sulfur-carrier protein + 2 H2O (R10247, EC 2.8.1.10). Catalysed by thiazole synthase: thiG (Nocox_14970).
Step 5: 2-[(2R,5Z)-2-Carboxy-4-methylthiazol-5(2H)-ylidene]ethyl phosphate => 2-(2-Carboxy-4-methylthiazol-5-yl)ethyl phosphate. Reaction R09977. No gene is listed for this step.
Step 6: New starting compound: Aminoimidazole ribotide => 4-Amino-2-methyl-5-(phosphooxymethyl)pyrimidine. Reaction R03472. No gene is listed for this step.
Step 7: 4-Amino-2-methyl-5-(phosphooxymethyl)pyrimidine => 4-Amino-5-hydroxymethyl-2-methylpyrimidine diphosphate. ATP + 4-Amino-2-methyl-5-(phosphooxymethyl)pyrimidine <=> ADP + 4-Amino-5-hydroxymethyl-2-methylpyrimidine diphosphate (R04509, EC 2.7.4.7). Catalysed by hydroxymethylpyrimidine/phosphomethylpyrimidine kinase: thiD (Nocox_34945).
Step 8: 4-Amino-5-hydroxymethyl-2-methylpyrimidine diphosphate + 2-(2-Carboxy-4-methylthiazol-5-yl)ethyl phosphate => Thiamin monophosphate. 4-Amino-5-hydroxymethyl-2-methylpyrimidine diphosphate + 2-(2-Carboxy-4-methylthiazol-5-yl)ethyl phosphate <=> Thiamin monophosphate + Diphosphate + CO2 (R10712, EC 2.5.1.3). Catalysed by thiamine-phosphate pyrophosphorylase: thiE (Nocox_14995).
Step 9: Thiamin monophosphate => Thiamin diphosphate. ATP + Thiamin monophosphate <=> ADP + Thiamin diphosphate (R00617, EC 2.7.4.16). Catalysed by thiamine-monophosphate kinase: thiL (Nocox_34955).

NAD biosynthesis, aspartate => quinolinate => NAD (module M00115, partly present)
Step 1: L-Aspartate => Iminoaspartate. L-Aspartate + Oxygen <=> Iminoaspartate + Hydrogen peroxide (R00481, EC 1.4.3.16). Catalysed by L-aspartate oxidase: nadB (Nocox_40970).
Step 2: Iminoaspartate => Quinolinate. Quinolinate + 2 H2O + Orthophosphate <=> Iminoaspartate + Glycerone phosphate (R04292, EC 2.5.1.72). Catalysed by quinolinate synthase: nadA (Nocox_14565).
Step 3: Quinolinate => Nicotinate D-ribonucleotide. Reaction R03348. No gene is listed for this step.
Step 4: Nicotinate D-ribonucleotide => Deamino-NAD+. Reaction R03005 (nadD), as in step 8 of module M00912.
Step 5: Deamino-NAD+ => NAD+. Reaction R00189 (nadE2), as in step 9 of module M00912. Alternatively: Reaction R00257 (nadE1), as in step 9 of module M00912.

Molybdenum cofactor biosynthesis, GTP => molybdenum cofactor (module M00880, partly present)
Step 1: GTP => (8S)-3',8-Cyclo-7,8-dihydroguanosine 5'-triphosphate. GTP + S-Adenosyl-L-methionine + Reduced acceptor <=> (8S)-3',8-Cyclo-7,8-dihydroguanosine 5'-triphosphate + 5'-Deoxyadenosine + L-Methionine + Acceptor (R09394, EC 4.1.99.22). Catalysed by GTP 3',8-cyclase: moaA1 (Nocox_26355).
Step 2: (8S)-3',8-Cyclo-7,8-dihydroguanosine 5'-triphosphate => Precursor Z. (8S)-3',8-Cyclo-7,8-dihydroguanosine 5'-triphosphate + H2O <=> Precursor Z + Diphosphate (R11372, EC 4.6.1.17). Catalysed by cyclic pyranopterin monophosphate synthase: moaC2 (Nocox_37900).
Step 3: Precursor Z => Molybdopterin. Precursor Z + 2 Thiocarboxy-[sulfur-carrier protein] <=> Molybdopterin + 2 Sulfur-carrier protein (R09395, EC 2.8.1.12). Catalysed by molybdopterin synthase catalytic subunit: moaE1 (Nocox_36195).
Step 4: Molybdopterin => Adenylated molybdopterin. Reaction R09726. No gene is listed for this step.
Step 5: Adenylated molybdopterin => Molybdoenzyme molybdenum cofactor. Adenylated molybdopterin + Molybdate <=> Molybdoenzyme molybdenum cofactor + AMP + H2O (R09735, EC 2.10.1.1). Catalysed by molybdopterin molybdotransferase: moeA1 (Nocox_11090), moeA2 (Nocox_37905).

C1-unit interconversion, prokaryotes (module M00140, partly present)
Step 1: Tetrahydrofolate => 5,10-Methylenetetrahydrofolate. 5,10-Methylenetetrahydrofolate + Glycine + H2O <=> Tetrahydrofolate + L-Serine (R00945, EC 2.1.2.1). Catalysed by glycine hydroxymethyltransferase: glyA1 (Nocox_07975), glyA2 (Nocox_29755).
Step 2: 5,10-Methylenetetrahydrofolate <=> 5,10-Methenyltetrahydrofolate. 5,10-Methylenetetrahydrofolate + NADP+ <=> 5,10-Methenyltetrahydrofolate + NADPH (R01220, EC 1.5.1.5). Catalysed by methylenetetrahydrofolate dehydrogenase (NADP+) / methenyltetrahydrofolate cyclohydrolase: folD (Nocox_04960).
Step 3: 5,10-Methenyltetrahydrofolate <=> 10-Formyltetrahydrofolate. 5,10-Methenyltetrahydrofolate + H2O <=> 10-Formyltetrahydrofolate + H+ (R01655, EC 3.5.4.9). Catalysed by methylenetetrahydrofolate dehydrogenase (NADP+) / methenyltetrahydrofolate cyclohydrolase: folD.
Step 4: 10-Formyltetrahydrofolate => Tetrahydrofolate. Reaction R00943. No gene is listed for this step.

Further reactions
- Sirohydrochlorin => Cobalt-sirohydrochlorin. Sirohydrochlorin + Cobalt ion <=> Cobalt-sirohydrochlorin + 2 H+ (R05807, EC 4.99.1.3). Catalysed by sirohydrochlorin cobaltochelatase: cbiX2 (Nocox_32415).
- Cobalt-dihydro-precorrin 6 => Cobalt-precorrin 7. Cobalt-dihydro-precorrin 6 + S-Adenosyl-L-methionine <=> Cobalt-precorrin 7 + S-Adenosyl-L-homocysteine + CO2 (R07774, EC 2.1.1.196). Catalysed by precorrin-6B C5,15-methyltransferase / cobalt-precorrin-6B C5,C15-methyltransferase: cobL (Nocox_32420).
- Cobalt-precorrin 7 => Cobalt-precorrin 8. Cobalt-precorrin 7 + S-Adenosyl-L-methionine <=> Cobalt-precorrin 8 + S-Adenosyl-L-homocysteine (R07775, EC 2.1.1.289). Catalysed by precorrin-6B C5,15-methyltransferase / cobalt-precorrin-6B C5,C15-methyltransferase: cobL.
- Precorrin 6Y => Precorrin 8X. 2 S-Adenosyl-L-methionine + Precorrin 6Y <=> 2 S-Adenosyl-L-homocysteine + Precorrin 8X + CO2 (R05149, EC 2.1.1.132). Catalysed by precorrin-6B C5,15-methyltransferase / cobalt-precorrin-6B C5,C15-methyltransferase: cobL.
- 2-Methoxy-6-all-trans-polyprenyl-1,4-benzoquinol => 5-Methoxy-2-methyl-3-(all-trans-polyprenyl)benzene-1,4-diol. S-Adenosyl-L-methionine + 2-Methoxy-6-all-trans-polyprenyl-1,4-benzoquinol <=> S-Adenosyl-L-homocysteine + 5-Methoxy-2-methyl-3-(all-trans-polyprenyl)benzene-1,4-diol (R09737, EC 2.1.1.201). Catalysed by demethylmenaquinone methyltransferase / 2-methoxy-6-polyprenyl-1,4-benzoquinol methylase: ubiE1.
- D-Fructose 6-phosphate => D-Mannose 6-phosphate. D-Mannose 6-phosphate <=> D-Fructose 6-phosphate (R00772, EC 5.3.1.8). Catalysed by mannose-6-phosphate isomerase: manA1 (Nocox_24385).
- D-Mannose 1-phosphate => GDP-mannose. GTP + D-Mannose 1-phosphate <=> Diphosphate + GDP-mannose (R00885, EC 2.7.7.13). Catalysed by mannose-1-phosphate guanylyltransferase: hddC1 (Nocox_05925).
- 7,8-Dihydroneopterin => 6-(Hydroxymethyl)-7,8-dihydropterin. 7,8-Dihydroneopterin <=> Glycolaldehyde + 6-(Hydroxymethyl)-7,8-dihydropterin (R03504, EC 4.1.2.25). Catalysed by 7,8-dihydroneopterin aldolase/epimerase/oxygenase: folB (Nocox_41030).
- 6-(Hydroxymethyl)-7,8-dihydropterin => Dihydropteroate. 6-(Hydroxymethyl)-7,8-dihydropterin + 4-Aminobenzoate <=> Dihydropteroate + H2O (R03066, EC 2.5.1.15). Catalysed by dihydropteroate synthase: folP2 (Nocox_41040).
- 6-Hydroxymethyl-7,8-dihydropterin diphosphate => Dihydropteroate. 6-Hydroxymethyl-7,8-dihydropterin diphosphate + 4-Aminobenzoate <=> Diphosphate + Dihydropteroate (R03067, EC 2.5.1.15). Catalysed by dihydropteroate synthase: folP2.
- Dihydropteroate => Dihydrofolate. ATP + Dihydropteroate + L-Glutamate <=> ADP + Orthophosphate + Dihydrofolate (R02237, EC 6.3.2.12, 6.3.2.17). Catalysed by dihydrofolate synthase / folylpolyglutamate synthase: fgs (Nocox_32005).
- D-Glucose 1-phosphate => UDP-glucose. UTP + D-Glucose 1-phosphate <=> Diphosphate + UDP-glucose (R00289, EC 2.7.7.9). Catalysed by UTP--glucose-1-phosphate uridylyltransferase: gtaB (Nocox_37910).
- UDP-glucose => UDP-glucuronate. UDP-glucose + H2O + 2 NAD+ <=> UDP-glucuronate + 2 NADH + 2 H+ (R00286, EC 1.1.1.22). Catalysed by UDPglucose 6-dehydrogenase: ywqF (Nocox_05690), tuaD (Nocox_25085).
- L-Gulonate => L-Gulono-1,4-lactone. L-Gulono-1,4-lactone + H2O <=> L-Gulonate (R02933, EC 3.1.1.17). Catalysed by gluconolactonase: gnl (Nocox_42265).
- 2-Oxo-3-hydroxy-4-phosphobutanoate <=> O-Phospho-4-hydroxy-L-threonine. O-Phospho-4-hydroxy-L-threonine + 2-Oxoglutarate <=> 2-Oxo-3-hydroxy-4-phosphobutanoate + L-Glutamate (R05085, EC 2.6.1.52). Catalysed by phosphoserine aminotransferase: serC (Nocox_03965).
- Pyridoxine phosphate => Pyridoxal phosphate. Pyridoxine phosphate + Oxygen <=> Hydrogen peroxide + Pyridoxal phosphate (R00278, EC 1.4.3.5). Catalysed by pyridoxamine 5'-phosphate oxidase: pdxH (Nocox_03975).
- (2S)-2-Phospholactate => (2S)-Lactyl-2-diphospho-5'-guanosine. (2S)-2-Phospholactate + GTP <=> (2S)-Lactyl-2-diphospho-5'-guanosine + Diphosphate (R09397, EC 2.7.7.68). Catalysed by 2-phospho-L-lactate/phosphoenolpyruvate guanylyltransferase: cofC2 (Nocox_34985).
- (2S)-Lactyl-2-diphospho-5'-guanosine + 7,8-Didemethyl-8-hydroxy-5-deazariboflavin => Coenzyme F420-0. 7,8-Didemethyl-8-hydroxy-5-deazariboflavin + (2S)-Lactyl-2-diphospho-5'-guanosine <=> Coenzyme F420-0 + GMP (R09398, EC 2.7.8.28). Catalysed by LPPG:FO 2-phospho-L-lactate transferase: cofD (Nocox_05955).
- 7,8-Diaminononanoate => Dethiobiotin. ATP + 7,8-Diaminononanoate + CO2 <=> ADP + Orthophosphate + Dethiobiotin (R03182, EC 6.3.3.3). Catalysed by dethiobiotin synthetase: bioD (Nocox_35990).
- 6-Amino-6-deoxyfutalosine => Futalosine. 6-Amino-6-deoxyfutalosine + H2O <=> Futalosine + Ammonia (R10695, EC 3.5.4.40). Catalysed by aminodeoxyfutalosine deaminase: Nocox_26905.
- 3-Aminopropanal => beta-Alanine. 3-Aminopropanal + NAD+ + H2O <=> beta-Alanine + NADH + H+ (R00904, EC 1.2.1.3). Catalysed by aldehyde dehydrogenase (NAD+): aldA1 (Nocox_02980), betB2 (Nocox_11400), ald3 (Nocox_32165), geoB (Nocox_34785).
- 8-Amino-7-(carboxyamino)nonanoate => Dethiobiotin. 8-Amino-7-(carboxyamino)nonanoate + ATP <=> Dethiobiotin + ADP + Orthophosphate (R12934, EC 6.3.3.3). Catalysed by dethiobiotin synthetase: bioD.
- Fe-coproporphyrin III => Heme. Fe-coproporphyrin III + 2 S-Adenosyl-L-methionine <=> Heme + 2 CO2 + 2 5'-Deoxyadenosine + 2 L-Methionine (R12002, EC 1.3.98.6). Catalysed by AdoMet-dependent heme synthase: albA3 (Nocox_06975).
- L-Glutamate => gamma-L-Glutamyl-L-cysteine. ATP + L-Glutamate + L-Cysteine <=> ADP + Orthophosphate + gamma-L-Glutamyl-L-cysteine (R00894, EC 6.3.2.2). Catalysed by glutamate---cysteine ligase: gshA (Nocox_11920).
- D-Ribose 5-phosphate + D-Glyceraldehyde 3-phosphate + L-Glutamine => Pyridoxal phosphate. D-Ribose 5-phosphate + D-Glyceraldehyde 3-phosphate + L-Glutamine <=> Pyridoxal phosphate + L-Glutamate + 3 H2O + Orthophosphate (R10089, EC 4.3.3.6). Catalysed by pyridoxal 5'-phosphate synthase pdxS subunit: pdxS (Nocox_27540); pyridoxal 5'-phosphate synthase pdxT subunit: pdxT (Nocox_27520).
- 7,8-Dihydroneopterin 3'-triphosphate => 7,8-Dihydroneopterin. 7,8-Dihydroneopterin 3'-triphosphate + 3 H2O <=> 7,8-Dihydroneopterin + 3 Orthophosphate (R04620, EC 3.1.3.1). Catalysed by alkaline phosphatase D: phoD1 (Nocox_17475), phoD2 (Nocox_27535).
- Chorismate => 4-Amino-4-deoxychorismate. Chorismate + L-Glutamine <=> 4-Amino-4-deoxychorismate + L-Glutamate (R01716, EC 2.6.1.85). Catalysed by para-aminobenzoate synthetase component II: trpG (Nocox_00540); para-aminobenzoate synthetase component I: pabB (Nocox_27765).
- Phylloquinone => Phylloquinol. Phylloquinone + NADH + H+ <=> Phylloquinol + NAD+ (R03816, EC 1.6.5.2). Catalysed by NAD(P)H dehydrogenase (quinone): kefF (Nocox_19495); NAD(P)H dehydrogenase (quinone): qorB1 (Nocox_00080), qorB2 (Nocox_20640).
- Heme => Heme O. Heme + H2O + trans,trans-Farnesyl diphosphate <=> Heme O + Diphosphate (R07411, EC 2.5.1.141). Catalysed by heme o synthase: ctaB (Nocox_26870).
- Heme O => Heme A. Heme O + H2O + 2 Acceptor <=> Heme A + 2 Reduced acceptor (R07412, EC 1.17.99.9). Catalysed by heme a synthase: ctaA (Nocox_26855).
- GTP => 7,8-Dihydroneopterin 3'-triphosphate. GTP + H2O <=> 7,8-Dihydroneopterin 3'-triphosphate + Formate (R00424, EC 3.5.4.16). Catalysed by GTP cyclohydrolase IA: folE1 (Nocox_22145), folE2 (Nocox_41045).
- 4-Methyl-5-(2-phosphooxyethyl)thiazole + 4-Amino-5-hydroxymethyl-2-methylpyrimidine diphosphate => Thiamin monophosphate. 4-Amino-5-hydroxymethyl-2-methylpyrimidine diphosphate + 4-Methyl-5-(2-phosphooxyethyl)thiazole <=> Diphosphate + Thiamin monophosphate (R03223, EC 2.5.1.3). Catalysed by thiamine-phosphate pyrophosphorylase: thiE.
- Menaquinone => Menaquinol. Menaquinone + H+ + NADH <=> Menaquinol + NAD+ (R02964, EC 1.6.5.2). Catalysed by NAD(P)H dehydrogenase (quinone): kefF; NAD(P)H dehydrogenase (quinone): qorB1, qorB2.
- NAD+ => NADP+. ATP + NAD+ <=> ADP + NADP+ (R00104, EC 2.7.1.23). Catalysed by NAD+ kinase: ppnK1 (Nocox_17205), ppnK2 (Nocox_27065).
- Tetrahydrofolate <=> THF-L-glutamate. ATP + Tetrahydrofolate + L-Glutamate <=> ADP + Orthophosphate + THF-L-glutamate (R00942, EC 6.3.2.17). Catalysed by dihydrofolate synthase / folylpolyglutamate synthase: fgs.
- Thiamine => 5-(2-Hydroxyethyl)-4-methylthiazole + 4-Amino-5-hydroxymethyl-2-methylpyrimidine. Thiamine + H2O <=> 4-Amino-5-hydroxymethyl-2-methylpyrimidine + 5-(2-Hydroxyethyl)-4-methylthiazole + H+ (R02133, EC 3.5.99.2). Catalysed by thiaminase (transcriptional activator TenA): tenA (Nocox_03405).
- 4-Amino-5-hydroxymethyl-2-methylpyrimidine => 4-Amino-2-methyl-5-(phosphooxymethyl)pyrimidine. ATP + 4-Amino-5-hydroxymethyl-2-methylpyrimidine <=> ADP + 4-Amino-2-methyl-5-(phosphooxymethyl)pyrimidine (R03471, EC 2.7.1.49). Catalysed by hydroxymethylpyrimidine/phosphomethylpyrimidine kinase: thiD.
- Enzyme N6-(dihydrolipoyl)lysine <=> Enzyme N6-(lipoyl)lysine. Enzyme N6-(dihydrolipoyl)lysine + NAD+ <=> Enzyme N6-(lipoyl)lysine + NADH + H+ (R07618, EC 1.8.1.4). Catalysed by dihydrolipoyl dehydrogenase: pdhD (Nocox_14470), lpdC (Nocox_39505).
- L-Methionine => S-Adenosyl-L-methionine. Orthophosphate + Diphosphate + S-Adenosyl-L-methionine <=> ATP + L-Methionine + H2O (R00177, EC 2.5.1.6). Catalysed by S-adenosylmethionine synthetase: metK (Nocox_15140).
- Nicotinamide => Nicotinate. Nicotinamide + H2O <=> Nicotinate + Ammonia (R01268, EC 3.5.1.19). Catalysed by nicotinamidase/pyrazinamidase: nicF1 (Nocox_08265).
- Nicotinate => Nicotinate D-ribonucleotide. Nicotinate D-ribonucleotide + Diphosphate + ADP + Orthophosphate <=> Nicotinate + 5-Phospho-alpha-D-ribose 1-diphosphate + ATP + H2O + H+ (R01724, EC 6.3.4.21). Catalysed by nicotinate phosphoribosyltransferase: pncB1 (Nocox_08270).
- Cob(I)alamin => Cobamide coenzyme. ATP + Cob(I)alamin <=> Triphosphate + Cobamide coenzyme (R01492, EC 2.5.1.17). Catalysed by cob(I)alamin adenosyltransferase: Nocox_08040.
- 3-(4-Hydroxyphenyl)pyruvate => Homogentisate. 3-(4-Hydroxyphenyl)pyruvate + Oxygen <=> Homogentisate + CO2 (R02521, EC 1.13.11.27). Catalysed by 4-hydroxyphenylpyruvate dioxygenase: hpd (Nocox_37240).
- L-Cysteine => [Enzyme]-S-sulfanylcysteine. [Enzyme]-cysteine + L-Cysteine <=> [Enzyme]-S-sulfanylcysteine + L-Alanine (R07460, EC 2.8.1.7). Catalysed by cysteine desulfurase: nifS (Nocox_14590), iscS1 (Nocox_25470), iscS2 (Nocox_35290).
- THF-polyglutamate <=> THF-polyglutamate. ATP + THF-polyglutamate(n) + L-Glutamate <=> ADP + Orthophosphate + THF-polyglutamate(n+1) (R04241, EC 6.3.2.17). Catalysed by dihydrofolate synthase / folylpolyglutamate synthase: fgs.

Other genes on the map
- folK (Nocox_41025): 2-amino-4-hydroxy-6-hydroxymethyldihydropteridine pyrophosphokinase [K00950; EC 2.7.6.3]

Modules complete in this genome
- Adenine ribonucleotide biosynthesis, IMP => ADP,ATP (M00049)
- Pyrimidine ribonucleotide biosynthesis, UMP => UDP/UTP,CDP/CTP (M00052)
- Pantothenate biosynthesis, valine/L-aspartate => pantothenate (M00119)
- Coenzyme A biosynthesis, pantothenate => CoA (M00120)
- Cobalamin biosynthesis, cobyrinate a,c-diamide => cobalamin (M00122)
- Siroheme biosynthesis, glutamyl-tRNA => siroheme (M00846)
- Lipoic acid biosynthesis, plants and bacteria, octanoyl-ACP => dihydrolipoyl-E2/H (M00881)
- Heme biosynthesis, bacteria, glutamyl-tRNA => coproporphyrin III => heme (M00926)
- Pyridoxal phosphate biosynthesis, R5P + glyceraldehyde-3P + glutamine => pyridoxal-P (M00916)
